MetaCyc:L-tyrosine biosynthesis II in an organism or community that the file does not name
Subsystem of Model Exported from COBRA Toolbox (emilpaulitz/PCM), a genome-scale metabolic model of an organism or community that the file does not name. It holds 7 reactions and 4 genes.

reaction | equation | compartment | EC | gene rule | PMID
R00733: L-arogenate:NADP+ oxidoreductase | NADP+ + Arogenate + 0.111778 prot_G00231 -> NADPH + L-Tyrosine + CO2, carbon dioxide | chloroplast | 1.3.1.78 | ATTsu_0_1G24510 | -
R01715: Chorismate pyruvatemutase | Chorismate + 2.43769e-05 prot_G00847 -> Prephenate | chloroplast | 5.4.99.5 | ATTsu_0_3G38100 | -
R01715_REV: Chorismate pyruvatemutase (reversible) | Prephenate + 9.47732e-05 prot_G00847 -> Chorismate | chloroplast | 5.4.99.5 | ATTsu_0_3G38100 | -
R01731_REV: L-arogenate:2-oxoglutarate aminotransferase (reversible) | Aspartate + Prephenate + 0.217949 prot_Q9SIE1 -> Oxaloacetate + Arogenate | chloroplast | 2.6.1.57, 2.6.1.78 | At2g22250 | -
R01731: L-arogenate:2-oxoglutarate aminotransferase | Oxaloacetate + Arogenate + 0.0283333 prot_Q9SIE1 -> Aspartate + Prephenate | chloroplast | 2.6.1.57, 2.6.1.78 | At2g22250 | -
R07276_REV: L-arogenate:2-oxoglutarate aminotransferase (reversible) | Glutamate + Prephenate + 0.196343 prot_G00598 -> alpha-Ketoglutarate, 2-Oxoglutarate + Arogenate | chloroplast | 2.6.1.79 | ATTsu_0_2G22060 | -
R07276: L-arogenate:2-oxoglutarate aminotransferase | alpha-Ketoglutarate, 2-Oxoglutarate + Arogenate + 0.0589028 prot_G00598 -> Glutamate + Prephenate | chloroplast | 2.6.1.79 | ATTsu_0_2G22060 | -